# Tryptophan metabolism - Streptococcus iniae YSFST01-82
KEGG pathway siz00380
Organism: Streptococcus iniae YSFST01-82 (Prokaryotes > Bacteria > Bacilli > Streptococcus)
Genes are placed on KEGG's reference pathway by orthology. The organism may not use every step.
Class: Metabolism > Amino acid metabolism

Reactions:
- (Indol-3-yl)acetamide => Indole-3-acetate. (Indol-3-yl)acetamide + H2O <=> Indole-3-acetate + Ammonia (R03096, EC 3.5.1.4). Catalysed by amidase: SI82_01595, SI82_04345.
- 2-Oxoadipate => Glutaryl-CoA. 2-Oxoadipate + CoA + NAD+ <=> Glutaryl-CoA + CO2 + NADH + H+ (R01933, EC 1.2.1.-). Catalysed by dihydrolipoyl dehydrogenase: SI82_04025.
- Glutaryl-CoA => Crotonoyl-CoA. Glutaryl-CoA + Electron-transferring flavoprotein <=> Crotonoyl-CoA + Reduced electron-transferring flavoprotein + CO2 (R02488, EC 1.3.8.6). Catalysed by glutaryl-CoA dehydrogenase: SI82_03610.
